Arginine and proline metabolism in Methylomonas koyamae
Subsystem of mko_drift_model_from_modelseed (xinlia/BuildGEM), a genome-scale metabolic model of Methylomonas koyamae. It holds 19 reactions and 22 genes.
The model file names no subsystems; reactions are grouped by the subsystem or pathway that their identifiers have in BiGG, VMH, KEGG or MetaCyc, so a group may be only a fragment of its pathway.

- H2O + H+ + Creatinine <-> NH3 + N-Methylhydantoin in the cytosol. Creatinine iminohydrolase (EC 3.5.4.1, 3.5.4.21), encoded by WP_064027037.1 or WP_245006478.1.
- FAD + L-Proline <-> FADH2 + 1-Pyrroline-5-carboxylate in the cytosol. Proline dehydrogenase (EC 1.5.99.8), encoded by WP_221053169.1.
- NADP + L-Proline <-> NADPH + 2 H+ + 1-Pyrroline-5-carboxylate in the cytosol. L-Proline:NADP+ 5-oxidoreductase (EC 1.5.1.2), encoded by WP_221053994.1.
- NAD + L-Proline <-> NADH + 2 H+ + 1-Pyrroline-5-carboxylate in the cytosol. L-Proline:NAD+ 5-oxidoreductase (EC 1.5.1.2), encoded by WP_221053994.1.
- 2-Oxoglutarate + N-Acetylornithine <-> L-Glutamate + 2-Acetamido-5-oxopentanoate in the cytosol. N2-Acetyl-L-ornithine:2-oxoglutarate aminotransferase (EC 2.6.1.11), encoded by WP_054758738.1.
- ATP + L-Glutamate -> ADP + L-Glutamyl 5-phosphate in the cytosol. ATP:L-glutamate 5-phosphotransferase (EC 2.7.2.11), encoded by WP_221053837.1.
- NADPH + H+ + L-Glutamyl 5-phosphate -> NADP + Phosphate + L-Glutamate5-semialdehyde in the cytosol. L-glutamate-5-semialdehyde:NADP+ 5-oxidoreductase (phosphorylating) (EC 1.2.1.41), encoded by WP_197488427.1 or WP_245006481.1.
- H2O + NAD + L-Glutamate5-semialdehyde -> NADH + L-Glutamate + 2 H+ in the cytosol. L-Glutamate 5-semialdehyde:NAD+ oxidoreductase (EC 1.2.1.88, 1.5.1.12), encoded by WP_221053169.1.
- Acetyl-CoA + L-Glutamate -> CoA + H+ + N-Acetyl-L-glutamate in the cytosol. Acetyl-CoA:L-glutamate N-acetyltransferase (EC 2.3.1.1), encoded by WP_221054377.1 or WP_221053829.1 or WP_054761241.1 or WP_054762129.1 or WP_054760823.1 or WP_054763102.1.
- L-Glutamate + N-Acetylornithine <-> Ornithine + N-Acetyl-L-glutamate in the cytosol. N2-Acetyl-L-ornithine:L-glutamate N-acetyltransferase (EC 2.3.1.35), encoded by WP_221053829.1.
- Ornithine + Carbamoylphosphate -> Phosphate + H+ + Citrulline in the cytosol. Carbamoyl-phosphate:L-ornithine carbamoyltransferase (EC 2.1.3.3), encoded by WP_064025161.1.
- ATP + N-Acetyl-L-glutamate <-> ADP + n-acetylglutamyl-phosphate in the cytosol. ATP:N-acetyl-L-glutamate 5-phosphotransferase (EC 2.7.2.8), encoded by WP_064020450.1.
- NADPH + H+ + n-acetylglutamyl-phosphate -> NADP + Phosphate + 2-Acetamido-5-oxopentanoate in the cytosol. N-acetyl-L-glutamate-5-semialdehyde:NADP+ 5-oxidoreductase (phosphrylating) (EC 1.2.1.38), encoded by WP_054758652.1.
- L-Glutamate5-semialdehyde -> H2O + H+ + 1-Pyrroline-5-carboxylate in the cytosol. L-glutamate 5-semialdehyde dehydratase (spontaneous), no gene assigned.
- L-Arginine + H+ -> CO2 + Agmatine in the cytosol. L-arginine carboxy-lyase (agmatine-forming) (EC 4.1.1.19), encoded by WP_245006369.1.
- H2O + Agmatine -> NH3 + N-Carbamoylputrescine in the cytosol. Agmatine iminohydrolase (EC 3.5.3.12), encoded by WP_054763530.1.
- H2O + 2 H+ + N-Carbamoylputrescine -> CO2 + NH3 + Putrescine in the cytosol. N-Carbamoylputrescine amidohydrolase (EC 3.5.1.53), encoded by WP_054763529.1.
- H2O + 3 H+ + Allophanate -> 2 CO2 + 2 NH3 in the cytosol. Urea-1-carboxylate amidohydrolase (EC 3.5.1.54), encoded by WP_221053471.1.
- H+ + (2S)-2-amino-5-[(3-aminopropyl)amino]pentanoate -> CO2 + Spermidine in the cytosol. carboxyspermidine carboxy-lyase (spermidine-forming) (EC 4.1.1.-, 4.1.1.96), encoded by WP_221054584.1.